Oxidative phosphorylation - Marinobacter sp. BSs20148
KEGG pathway mbs00190
Organism: Marinobacter sp. BSs20148 (Prokaryotes > Bacteria > other Gammaproteobacteria > Marinobacter)
Genes are placed on KEGG's reference pathway by orthology. The organism may not use every step.
Class: Metabolism > Energy metabolism

## Reactions
  Succinate + Quinone => Fumarate + Hydroquinone. Quinone + Succinate <=> Hydroquinone + Fumarate (R02164, EC 1.3.5.1). Catalysed by succinate dehydrogenase flavoprotein subunit: sdhA (MRBBS_1706); succinate dehydrogenase iron-sulfur subunit: sdhB (MRBBS_1707); succinate dehydrogenase cytochrome b subunit: sdhC (MRBBS_1704); succinate dehydrogenase membrane anchor subunit: sdhD (MRBBS_1705).

## Other genes on the map
  ndh (MRBBS_0137): NADH dehydrogenase [K03885; EC 1.6.5.9]
  petA (MRBBS_0753): Ubiquinol-cytochrome c reductase iron-sulfur subunit [K00411; EC 7.1.1.8]
  petB (MRBBS_0754): Cytochrome b [K00412]
  petC (MRBBS_0755): Cytochrome c1 [K00413]
  cyoE (MRBBS_0068): Protoheme IX farnesyltransferase [K02257; EC 2.5.1.141]
  MRBBS_0063: cytochrome c oxidase, subunit III [K02276; EC 7.1.1.9]
  ctaD (MRBBS_0062): Cytochrome c oxidase subunit 1 [K02274; EC 7.1.1.9]
  MRBBS_0061: cytochrome c oxidase, subunit II [K02275; EC 7.1.1.9]
  ctaA (MRBBS_0067): Heme A synthase [K02259; EC 1.17.99.9]
  fixN (MRBBS_2393): cytochrome c oxidase, cbb3-type, subunit I [K00404; EC 7.1.1.9]
  MRBBS_2394: hypothetical protein [K00405]
  MRBBS_2395: hypothetical protein [K00407]
  ccoP2 (MRBBS_2396): Cbb3-type cytochrome c oxidase subunit CcoP2 [K00406]
  cydA (MRBBS_2055): Cytochrome d ubiquinol oxidase subunit 1 [K00425; EC 7.1.1.7]
  cydB (MRBBS_2056): Cytochrome d ubiquinol oxidase subunit 2 [K00426; EC 7.1.1.7]
  atpA (MRBBS_3865): ATP synthase subunit alpha [K02111; EC 7.1.2.2, 7.2.2.1]
  atpA2 (MRBBS_0229): ATP synthase subunit alpha 2 [K02111; EC 7.1.2.2, 7.2.2.1]
  atpD (MRBBS_3863): ATP synthase subunit beta [K02112; EC 7.1.2.2, 7.2.2.1]
  atpD2 (MRBBS_0236): ATP synthase subunit beta 2 [K02112; EC 7.1.2.2, 7.2.2.1]
  atpG (MRBBS_3864): ATP synthase gamma chain [K02115]
  atpH (MRBBS_3866): ATP synthase subunit delta [K02113]
  atpC (MRBBS_3862): ATP synthase epsilon chain [K02114]
  atpC2 (MRBBS_0235): ATP synthase epsilon chain 2 [K02114]
  atpB (MRBBS_3869): ATP synthase subunit a [K02108]
  atpB1 (MRBBS_0232): ATP synthase subunit a 1 [K02108]
  atpF (MRBBS_3867): ATP synthase subunit b [K02109]
  atpF1 (MRBBS_0230): ATP synthase subunit b 1 [K02109]
  atpE (MRBBS_3868): ATP synthase subunit c [K02110]
  atpE2 (MRBBS_0231): ATP synthase subunit c 2 [K02110]
  ppa (MRBBS_3482): Inorganic pyrophosphatase [K01507; EC 3.6.1.1]
  ppk (MRBBS_3577): Polyphosphate kinase [K00937; EC 2.7.4.1]

## Modules complete in this genome
  Cytochrome c oxidase, cbb3-type (M00156)
  Succinate dehydrogenase, prokaryotes (M00149)
  Cytochrome bc1 complex respiratory unit (M00151)
  Cytochrome c oxidase, prokaryotes (M00155)
  F-type ATPase, prokaryotes and chloroplasts (M00157)
